One subsystem of Skeletal Muscle ['T1(81405)'] (ACabbia/tissueModels-distance), a genome-scale metabolic model of an organism or community that the file does not name: 21 reactions and 18 genes.
The model file names no subsystems; reactions are grouped by the subsystem or pathway that their identifiers have in BiGG, VMH, KEGG or MetaCyc, so a group may be only a fragment of its pathway.

reaction | equation | compartment | EC | gene rule | PMID
GlcN-acylPI mannosyltransferase, endoplasmic reticulum | dolichyl D-mannosyl phosphate + N-acetyl-D-glucosaminylphosphatidylinositol → dolichyl phosphate(2-) + 2 H+ + mannosyl-glucosaminyl-acylphosphatidylinositiol (H2) | endoplasmic reticulum | - | - | -
H2 phosphoethanolaminyl transferase, endoplasmic reticulum | mannosyl-glucosaminyl-acylphosphatidylinositiol (H2) + phosphatidylethanolamine → diglyceride + phosphoethanolaminyl-mannosyl-glucosylaminyl-acylphosphatidylinositol (H5) | endoplasmic reticulum | - | HGNC:8967 | -
H5 mannosyltransferase, endoplasmic reticulum | dolichyl D-mannosyl phosphate + phosphoethanolaminyl-mannosyl-glucosylaminyl-acylphosphatidylinositol (H5) → dolichyl phosphate(2-) + 2 H+ + (mannosyl),(phosphoethanolaminyl)-mannosyl-glucosylaminyl-acylphosphatidylinositol (B) | endoplasmic reticulum | - | - | -
B mannosyltransferase, endoplasmic reticulum | dolichyl D-mannosyl phosphate + (mannosyl),(phosphoethanolaminyl)-mannosyl-glucosylaminyl-acylphosphatidylinositol (B) → dolichyl phosphate(2-) + 2 H+ + (dimannosyl),(phosphoethanolaminyl)-mannosyl-glucosylaminyl-acylphosphatidylinositol (H6) | endoplasmic reticulum | - | - | -
H6 phosphoethanolaminyl transferase, endoplasmic reticulum | (dimannosyl),(phosphoethanolaminyl)-mannosyl-glucosylaminyl-acylphosphatidylinositol (H6) + phosphatidylethanolamine → diglyceride + (phosphoethanolaminyl-dimannosyl),(phosphoethanolaminyl)-mannosyl-glucosaminyl-acylphosphatidylinositol (H7) | endoplasmic reticulum | - | HGNC:23215 and HGNC:8962 | -
H7 phosphoethanolaminyl transferase, endoplasmic reticulum | (phosphoethanolaminyl-dimannosyl),(phosphoethanolaminyl)-mannosyl-glucosaminyl-acylphosphatidylinositol (H7) + phosphatidylethanolamine → diglyceride + {[PE-Man-],[PE-]Man},{PE-}Man-GlcN-acylPI | endoplasmic reticulum | - | HGNC:25985 and HGNC:8962 | -
H8 transamidase, endoplasmic reticulum | {[PE-Man-],[PE-]Man},{PE-}Man-GlcN-acylPI + acyl-GPI → {[(Prot-PE-Man),(PE)-Man],[PE]}-Man-GlcN-acylPI + glycophosphatidylinositol (GPI) signal sequence (C-terminal peptide) | endoplasmic reticulum | - | HGNC:14937 and HGNC:14938 and HGNC:15791 and HGNC:4446 and HGNC:8965 | -
glycophosphatidylinositol (GPI) deacylase, endoplasmic reticulum | {[(Prot-PE-Man),(PE)-Man],[PE]}-Man-GlcN-acylPI + H2O → deacylated-glycophosphatidylinositol (GPI)-anchored protein + H+ + palmitate | endoplasmic reticulum | - | HGNC:25712 | -
H7 transamidase, endoplasmic reticulum | (phosphoethanolaminyl-dimannosyl),(phosphoethanolaminyl)-mannosyl-glucosaminyl-acylphosphatidylinositol (H7) + acyl-GPI → (phosphoethanolaminyl-dimannosyl),(phosphoethanolaminyl)-mannosyl-glucosaminyl-acylphosphatidylinositol + glycophosphatidylinositol (GPI) signal sequence (C-terminal peptide) | endoplasmic reticulum | - | HGNC:14937 and HGNC:14938 and HGNC:15791 and HGNC:4446 and HGNC:8965 | -
glycophosphatidylinositol (GPI) deacylase, endoplasmic reticulum | (phosphoethanolaminyl-dimannosyl),(phosphoethanolaminyl)-mannosyl-glucosaminyl-acylphosphatidylinositol + H2O → deacylated-(phosphoethanolaminyl-dimannosyl),(phosphoethanolaminyl)-mannosyl-glucosaminyl-acylphosphatidylinositol + H+ + palmitate | endoplasmic reticulum | - | HGNC:25712 | -
H2 mannosyltransferase, endoplasmic reticulum | dolichyl D-mannosyl phosphate + mannosyl-glucosaminyl-acylphosphatidylinositiol (H2) → dolichyl phosphate(2-) + 2 H+ + dimannosyl-glucosaminyl-acylphosphatidylinositol (H3) | endoplasmic reticulum | - | - | -
H3 phosphoethanolaminyl transferase, endoplasmic reticulum | dimannosyl-glucosaminyl-acylphosphatidylinositol (H3) + phosphatidylethanolamine → diglyceride + (mannosyl),(phosphoethanolaminyl)-mannosyl-glucosylaminyl-acylphosphatidylinositol (B) | endoplasmic reticulum | - | HGNC:8967 | -
H3 mannosyltransferase, endoplasmic reticulum | dolichyl D-mannosyl phosphate + dimannosyl-glucosaminyl-acylphosphatidylinositol (H3) → dolichyl phosphate(2-) + 2 H+ + trimannosyl-glucosaminyl-acylphosphatidylinositol (H4) | endoplasmic reticulum | - | - | -
H4 phosphoethanolaminyl transferase, endoplasmic reticulum | trimannosyl-glucosaminyl-acylphosphatidylinositol (H4) + phosphatidylethanolamine → diglyceride + phosphoethanolaminyl-trimannosyl-glucosaminyl-acylphosphatidylinositol (H6) | endoplasmic reticulum | - | HGNC:23215 and HGNC:8962 | -
H6 phosphoethanolaminyl transferase, endoplasmic reticulum | phosphoethanolaminyl-trimannosyl-glucosaminyl-acylphosphatidylinositol (H6) + phosphatidylethanolamine → diglyceride + (phosphoethanolaminyl-mannosyl),(phosphoethanolaminyl)-dimannosyl-glucosaminyl-acylphosphatidylinositol (H7) | endoplasmic reticulum | - | HGNC:25985 and HGNC:8962 | -
H7 phosphoethanolaminyl transferase, endoplasmic reticulum | (phosphoethanolaminyl-mannosyl),(phosphoethanolaminyl)-dimannosyl-glucosaminyl-acylphosphatidylinositol (H7) + phosphatidylethanolamine → diglyceride + {[PE-Man-],[PE-]Man},{PE-}Man-GlcN-acylPI | endoplasmic reticulum | - | HGNC:8967 | -
H6 phosphoethanolaminyl transferase, endoplasmic reticulum | phosphoethanolaminyl-trimannosyl-glucosaminyl-acylphosphatidylinositol (H6) + phosphatidylethanolamine → diglyceride + (phosphoethanolaminyl-dimannosyl),(phosphoethanolaminyl)-mannosyl-glucosaminyl-acylphosphatidylinositol (H7) | endoplasmic reticulum | - | HGNC:8967 | -
H4 phosphoethanolaminyl transferase, endoplasmic reticulum | trimannosyl-glucosaminyl-acylphosphatidylinositol (H4) + phosphatidylethanolamine → diglyceride + (dimannosyl),(phosphoethanolaminyl)-mannosyl-glucosylaminyl-acylphosphatidylinositol (H6) | endoplasmic reticulum | - | HGNC:8967 | -
phosphatidylinositol N-acetylglucosaminyltransferase | 1-phosphatidyl-1D-myo-inositol(1-) + UDP-N-acetyl-alpha-D-glucosamine(2-) → 6-(N-acetyl-alpha-D-glucosaminyl)-1-phosphatidyl-1D-myo-inositol(1-) + H+ + UDP(3-) | cytoplasm | - | HGNC:14135 and HGNC:3006 and HGNC:3046 and HGNC:8957 and HGNC:8960 and HGNC:8964 | -
N-acetylglucosaminylphosphatidylinositol deacetylase | 6-(N-acetyl-alpha-D-glucosaminyl)-1-phosphatidyl-1D-myo-inositol(1-) + H2O → acetate + 6-(alpha-D-glucosaminyl)-1-phosphatidyl-1D-myo-inositol | cytoplasm | 3.5.1.89 | HGNC:8966 | -
glucosaminylphosphatidyl inositol acetyltransferase | 6-(alpha-D-glucosaminyl)-1-phosphatidyl-1D-myo-inositol + palmitoyl-CoA(4-) → coenzyme A(4-) + N-acetyl-D-glucosaminylphosphatidylinositol | cytoplasm | - | HGNC:23213 | -

Genes: HGNC:8966, HGNC:23213, HGNC:25712, HGNC:8967, HGNC:23215, HGNC:8962, HGNC:25985, HGNC:14937, HGNC:14938, HGNC:15791, HGNC:4446, HGNC:8965, HGNC:14135, HGNC:3006, HGNC:3046, HGNC:8957, HGNC:8960, HGNC:8964

Subsystem: Glycosylphosphatidylinositol (GPI)-anchor biosynthesis